# Cardiolipin Biosynthesis CL(22:5(4Z,7Z,10Z,13Z,16Z)/16:0/14:0/20:3(11Z,14Z,17Z)) (SMP0682345)

Organism: Rattus norvegicus
Category: Metabolite Pathway / Metabolic
Propagated by homology from SMP0233834

## Summary
Cardiolipin (CL) is an important component of the inner mitochondrial membrane where it constitutes about 20% of the total lipid composition. It is essential for the optimal function of numerous enzymes that are involved in mitochondrial energy metabolism (Wikipedia). Cardiolipin biosynthesis occurs mainly in the mitochondria, but there also exists an alternative synthesis route for CDP-diacylglycerol that takes place in the endoplasmic reticulum. This second route may supplement this pathway. All membrane-localized enzymes are coloured dark green in the image. First, dihydroxyacetone phosphate (or glycerone phosphate) from glycolysis is used by the cytosolic enzyme glycerol-3-phosphate dehydrogenase [NAD(+)] to synthesize sn-glycerol 3-phosphate. Second, the mitochondrial outer membrane enzyme glycerol-3-phosphate acyltransferase esterifies an acyl-group to the sn-1 position of sn-glycerol 3-phosphate to form 1-acyl-sn-glycerol 3-phosphate (lysophosphatidic acid or LPA). Third, the enzyme 1-acyl-sn-glycerol-3-phosphate acyltransferase converts LPA into phosphatidic acid (PA or 1,2-diacyl-sn-glycerol 3-phosphate) by esterifying an acyl-group to the sn-2 position of the glycerol backbone. PA is then transferred to the inner mitochondrial membrane to continue cardiolipin synthesis. Fourth, magnesium-dependent phosphatidate cytidylyltransferase catalyzes the conversion of PA into CDP-diacylglycerol. Fifth, CDP-diacylglycerol--glycerol-3-phosphate 3-phosphatidyltransferase synthesizes phosphatidylglycerophosphate (PGP). Sixth, phosphatidylglycerophosphatase and protein-tyrosine phosphatase dephosphorylates PGP to form phosphatidylglycerol (PG). Last, cardiolipin synthase catalyzes the synthesis of cardiolipin by transferring a phosphatidyl group from a second CDP-diacylglycerol to PG. It requires a divalent metal cation cofactor.

## References
PMID 15057822, PMID 22673903, PMID 15489334, PMID 15632090